One subsystem of Tepidimicrobiaceae_MAG_04_testmultiplegenomes (TheMEMOLab/SalmonMicrobialGenomeAtlas_SMGA), a genome-scale metabolic model of an organism or community that the file does not name: 92 reactions and 67 genes.

- 1,2-Diacyl-sn-glycerol (dioctadecanoyl, n-C18:0) [extracellular space] → 1,2-Diacyl-sn-glycerol (dioctadecanoyl, n-C18:0) [cytosol]. 1,2 diacylglycerol transport (extracellular to cytoplasm, n-C18:0), no gene assigned.
- Acetaldehyde [extracellular space] ⇌ Acetaldehyde [cytosol]. Acetaldehyde Reversible Transport, no gene assigned.
- Adenosine [extracellular space] + proton [extracellular space] ⇌ Adenosine [cytosol] + proton [cytosol]. Adenosine Transport Cnt3, no gene assigned.
- Adenosylcobalamin [extracellular space] + ATP [cytosol] + Water [cytosol] → Adenosylcobalamin [cytosol] + ADP [cytosol] + proton [cytosol] + hydrogenphosphate [cytosol]. Adenosylcobalamin transport via ABC system, encoded by Tepidimicrobiaceae_MAG_04__testmultiplegenomes.RAST.CDS.733 or Tepidimicrobiaceae_MAG_04__testmultiplegenomes.RAST.CDS.734.
- D-Alanyl-D-alanine [extracellular space] + ATP [cytosol] + Water [cytosol] → ADP [cytosol] + D-Alanyl-D-alanine [cytosol] + proton [cytosol] + hydrogenphosphate [cytosol]. D-alanyl-D-alanine (DalaDala) transport via ABC system, encoded by Tepidimicrobiaceae_MAG_04__testmultiplegenomes.RAST.CDS.343.
- L-alanyl-L-aspartate [extracellular space] + ATP [cytosol] + Water [cytosol] → ADP [cytosol] + L-alanyl-L-aspartate [cytosol] + proton [cytosol] + hydrogenphosphate [cytosol]. L-alanyl-L-aspartate transport via ABC system, encoded by (Tepidimicrobiaceae_MAG_04__testmultiplegenomes.RAST.CDS.249 or Tepidimicrobiaceae_MAG_04__testmultiplegenomes.RAST.CDS.2164) or Tepidimicrobiaceae_MAG_04__testmultiplegenomes.RAST.CDS.343.
- L-alanyl-L-glutamine [extracellular space] + ATP [cytosol] + Water [cytosol] → ADP [cytosol] + L-alanyl-L-glutamine [cytosol] + proton [cytosol] + hydrogenphosphate [cytosol]. L-alanyl-L-glutamine transport via ABC system, encoded by (Tepidimicrobiaceae_MAG_04__testmultiplegenomes.RAST.CDS.249 or Tepidimicrobiaceae_MAG_04__testmultiplegenomes.RAST.CDS.2164) or Tepidimicrobiaceae_MAG_04__testmultiplegenomes.RAST.CDS.343.
- L-alanyl-L-glutamate [extracellular space] + ATP [cytosol] + Water [cytosol] → ADP [cytosol] + L-alanyl-L-glutamate [cytosol] + proton [cytosol] + hydrogenphosphate [cytosol]. L-alanyl-L-glutamate transport via ABC system, encoded by (Tepidimicrobiaceae_MAG_04__testmultiplegenomes.RAST.CDS.249 or Tepidimicrobiaceae_MAG_04__testmultiplegenomes.RAST.CDS.2164) or Tepidimicrobiaceae_MAG_04__testmultiplegenomes.RAST.CDS.343.
- L-alanylglycine [extracellular space] + ATP [cytosol] + Water [cytosol] → ADP [cytosol] + L-alanylglycine [cytosol] + proton [cytosol] + hydrogenphosphate [cytosol]. L-alanylglycine transport via ABC system, encoded by (Tepidimicrobiaceae_MAG_04__testmultiplegenomes.RAST.CDS.249 or Tepidimicrobiaceae_MAG_04__testmultiplegenomes.RAST.CDS.2164) or Tepidimicrobiaceae_MAG_04__testmultiplegenomes.RAST.CDS.343.
- L-alanyl-L-histidine [extracellular space] + ATP [cytosol] + Water [cytosol] → ADP [cytosol] + L-alanyl-L-histidine [cytosol] + proton [cytosol] + hydrogenphosphate [cytosol]. L-alanyl-L-histidine transport via ABC system, encoded by (Tepidimicrobiaceae_MAG_04__testmultiplegenomes.RAST.CDS.2164 or Tepidimicrobiaceae_MAG_04__testmultiplegenomes.RAST.CDS.249) or Tepidimicrobiaceae_MAG_04__testmultiplegenomes.RAST.CDS.343.
- L-alanyl-L-leucine [extracellular space] + ATP [cytosol] + Water [cytosol] → ADP [cytosol] + L-alanyl-L-leucine [cytosol] + proton [cytosol] + hydrogenphosphate [cytosol]. L-alanyl-L-leucine transport via ABC system, encoded by (Tepidimicrobiaceae_MAG_04__testmultiplegenomes.RAST.CDS.2164 or Tepidimicrobiaceae_MAG_04__testmultiplegenomes.RAST.CDS.249) or Tepidimicrobiaceae_MAG_04__testmultiplegenomes.RAST.CDS.343.
- L-alanyl-L-threonine [extracellular space] + ATP [cytosol] + Water [cytosol] → ADP [cytosol] + L-alanyl-L-threonine [cytosol] + proton [cytosol] + hydrogenphosphate [cytosol]. L-alanyl-L-threonine transport via ABC system, encoded by (Tepidimicrobiaceae_MAG_04__testmultiplegenomes.RAST.CDS.249 or Tepidimicrobiaceae_MAG_04__testmultiplegenomes.RAST.CDS.2164) or Tepidimicrobiaceae_MAG_04__testmultiplegenomes.RAST.CDS.343.
- D-Arabinose [extracellular space] + ATP [cytosol] + Water [cytosol] → ADP [cytosol] + D-Arabinose [cytosol] + proton [cytosol] + hydrogenphosphate [cytosol]. L-arabinose transport via ABC system, no gene assigned.
- L-arginine [extracellular space] + proton [extracellular space] → L-arginine [cytosol] + proton [cytosol]. L arginine transport in via proton symport, no gene assigned.
- L-arginine [extracellular space] + Ornithine [cytosol] ⇌ L-arginine [cytosol] + Ornithine [extracellular space]. Y+Lat2 Utilized Transport, encoded by Tepidimicrobiaceae_MAG_04__testmultiplegenomes.RAST.CDS.119 or Tepidimicrobiaceae_MAG_04__testmultiplegenomes.RAST.CDS.204 or Tepidimicrobiaceae_MAG_04__testmultiplegenomes.RAST.CDS.584.
- Arsenobetaine [extracellular space] + proton [extracellular space] ⇌ Arsenobetaine [cytosol] + proton [cytosol]. arsenobetaine transport in via proton symport, encoded by Tepidimicrobiaceae_MAG_04__testmultiplegenomes.RAST.CDS.1982.
- L-aspartate [extracellular space] + proton [extracellular space] ⇌ L-aspartate [cytosol] + proton [cytosol]. L-aspartate reversible transport via proton symport, encoded by Tepidimicrobiaceae_MAG_04__testmultiplegenomes.RAST.CDS.707.
- ATP [cytosol] + Biotin [extracellular space] + Water [cytosol] → ADP [cytosol] + Biotin [cytosol] + proton [cytosol] + hydrogenphosphate [cytosol]. Biotin transport via ABC system, encoded by Tepidimicrobiaceae_MAG_04__testmultiplegenomes.RAST.CDS.1296.
- calcium(2+) [extracellular space] + proton [cytosol] → calcium(2+) [cytosol] + proton [extracellular space]. Calcium transport via proton antiport, irreversible, no gene assigned.
- ATP [cytosol] + Cob(I)alamin [extracellular space] + Water [cytosol] → ADP [cytosol] + Cob(I)alamin [cytosol] + proton [cytosol] + hydrogenphosphate [cytosol]. Cob(1)alamin transport via ABC system (EC 3.6.3.33), encoded by Tepidimicrobiaceae_MAG_04__testmultiplegenomes.RAST.CDS.734 or Tepidimicrobiaceae_MAG_04__testmultiplegenomes.RAST.CDS.733.
- ATP [cytosol] + Cadmium [cytosol] + Water [cytosol] → ADP [cytosol] + Cadmium [extracellular space] + proton [cytosol] + hydrogenphosphate [cytosol]. cadmium transport out via ABC system (EC 3.6.3.3, 3.6.3.46), encoded by Tepidimicrobiaceae_MAG_04__testmultiplegenomes.RAST.CDS.1307.
- ATP [cytosol] + L-cysteinylglycine [extracellular space] + Water [cytosol] → ADP [cytosol] + L-cysteinylglycine [cytosol] + proton [cytosol] + hydrogenphosphate [cytosol]. L-cysteinylglycine transport via ABC system, encoded by (Tepidimicrobiaceae_MAG_04__testmultiplegenomes.RAST.CDS.2164 or Tepidimicrobiaceae_MAG_04__testmultiplegenomes.RAST.CDS.249) or Tepidimicrobiaceae_MAG_04__testmultiplegenomes.RAST.CDS.343.
- 2 Chloride [extracellular space] + proton [cytosol] ⇌ 2 Chloride [cytosol] + proton [extracellular space]. Chloride/proton antiport, no gene assigned.
- Carbon dioxide [extracellular space] ⇌ Carbon dioxide [cytosol]. CO2 Transporter via Diffusion, no gene assigned.
- Co2+ [extracellular space] + proton [cytosol] ⇌ Co2+ [cytosol] + proton [extracellular space]. cobalt transport out via proton antiporter, no gene assigned.
- chromate [cytosol] + proton [extracellular space] ⇌ chromate [extracellular space] + proton [cytosol]. chromate transport out via proton antiport, encoded by Tepidimicrobiaceae_MAG_04__testmultiplegenomes.RAST.CDS.354 or Tepidimicrobiaceae_MAG_04__testmultiplegenomes.RAST.CDS.353.
- meso-2,6-Diaminoheptanedioate [extracellular space] + ATP [cytosol] + Water [cytosol] → meso-2,6-Diaminoheptanedioate [cytosol] + ADP [cytosol] + proton [cytosol] + hydrogenphosphate [cytosol]. M-diaminopimelic acid ABC transport, no gene assigned.
- laurate [extracellular space] ⇌ laurate [cytosol]. Fatty acid (dodecanoate) transport via facilitated irreversible diffusion, no gene assigned.
- Ethanol [extracellular space] + proton [extracellular space] ⇌ Ethanol [cytosol] + proton [cytosol]. ethanol reversible transport via proton symport, no gene assigned.
- Fe2+ [extracellular space] → Fe2+ [cytosol]. Transport of Iron (Fe2+), encoded by Tepidimicrobiaceae_MAG_04__testmultiplegenomes.RAST.CDS.1305.
- ATP [cytosol] + Fe3+ [extracellular space] + Water [cytosol] → ADP [cytosol] + Fe3+ [cytosol] + proton [cytosol] + hydrogenphosphate [cytosol]. iron (III) transport via ABC system (EC 3.6.3.30), no gene assigned.
- Folate [extracellular space] + proton [extracellular space] ⇌ Folate [cytosol] + proton [cytosol]. Folate Transport via Proton Symport, no gene assigned.
- Fumarate [extracellular space] + proton [extracellular space] ⇌ Fumarate [cytosol] + proton [cytosol]. fumarate reversible transport via symport, encoded by Tepidimicrobiaceae_MAG_04__testmultiplegenomes.RAST.CDS.1505.
- D-glucose [extracellular space] + Phosphoenolpyruvate [cytosol] → D-Glucose 6-phosphate [cytosol] + Pyruvate [cytosol]. D-glucose transport via PEP:Pyr PTS, encoded by Tepidimicrobiaceae_MAG_04__testmultiplegenomes.RAST.CDS.668.
- L-glutamate [extracellular space] + proton [extracellular space] ⇌ L-glutamate [cytosol] + proton [cytosol]. L-glutamate transport via proton symport, reversible, encoded by Tepidimicrobiaceae_MAG_04__testmultiplegenomes.RAST.CDS.707.
- ATP [cytosol] + Glycyl-L-asparagine [extracellular space] + Water [cytosol] → ADP [cytosol] + Glycyl-L-asparagine [cytosol] + proton [cytosol] + hydrogenphosphate [cytosol]. Glycyl-L-asparagine transport via ABC system, encoded by (Tepidimicrobiaceae_MAG_04__testmultiplegenomes.RAST.CDS.2164 or Tepidimicrobiaceae_MAG_04__testmultiplegenomes.RAST.CDS.249) or Tepidimicrobiaceae_MAG_04__testmultiplegenomes.RAST.CDS.343.
- ATP [cytosol] + Glycyl-L-aspartate [extracellular space] + Water [cytosol] → ADP [cytosol] + Glycyl-L-aspartate [cytosol] + proton [cytosol] + hydrogenphosphate [cytosol]. Glycyl-L-aspartate transport via ABC system, encoded by (Tepidimicrobiaceae_MAG_04__testmultiplegenomes.RAST.CDS.249 or Tepidimicrobiaceae_MAG_04__testmultiplegenomes.RAST.CDS.2164) or Tepidimicrobiaceae_MAG_04__testmultiplegenomes.RAST.CDS.343.
- glycine betaine [extracellular space] + proton [extracellular space] ⇌ glycine betaine [cytosol] + proton [cytosol]. Glycine betaine transport via proton symport, reversible, encoded by Tepidimicrobiaceae_MAG_04__testmultiplegenomes.RAST.CDS.1982.
- ATP [cytosol] + Gly-Cys [extracellular space] + Water [cytosol] → ADP [cytosol] + Gly-Cys [cytosol] + proton [cytosol] + hydrogenphosphate [cytosol]. Gly-Cys ABC transporter, encoded by (Tepidimicrobiaceae_MAG_04__testmultiplegenomes.RAST.CDS.983 or Tepidimicrobiaceae_MAG_04__testmultiplegenomes.RAST.CDS.282 or Tepidimicrobiaceae_MAG_04__testmultiplegenomes.RAST.CDS.790 or Tepidimicrobiaceae_MAG_04__testmultiplegenomes.RAST.CDS.661) or (Tepidimicrobiaceae_MAG_04__testmultiplegenomes.RAST.CDS.2164 or Tepidimicrobiaceae_MAG_04__testmultiplegenomes.RAST.CDS.249) or Tepidimicrobiaceae_MAG_04__testmultiplegenomes.RAST.CDS.343 or (Tepidimicrobiaceae_MAG_04__testmultiplegenomes.RAST.CDS.283 or Tepidimicrobiaceae_MAG_04__testmultiplegenomes.RAST.CDS.984 or Tepidimicrobiaceae_MAG_04__testmultiplegenomes.RAST.CDS.662).
- ATP [cytosol] + Glycyl-L-glutamine [extracellular space] + Water [cytosol] → ADP [cytosol] + Glycyl-L-glutamine [cytosol] + proton [cytosol] + hydrogenphosphate [cytosol]. Glycyl-L-glutamine transport via ABC system, encoded by (Tepidimicrobiaceae_MAG_04__testmultiplegenomes.RAST.CDS.2164 or Tepidimicrobiaceae_MAG_04__testmultiplegenomes.RAST.CDS.249) or Tepidimicrobiaceae_MAG_04__testmultiplegenomes.RAST.CDS.343.
- ATP [cytosol] + Glycyl-L-glutamate [extracellular space] + Water [cytosol] → ADP [cytosol] + Glycyl-L-glutamate [cytosol] + proton [cytosol] + hydrogenphosphate [cytosol]. Glycyl-L-glutamate transport via ABC system, encoded by (Tepidimicrobiaceae_MAG_04__testmultiplegenomes.RAST.CDS.2164 or Tepidimicrobiaceae_MAG_04__testmultiplegenomes.RAST.CDS.249) or Tepidimicrobiaceae_MAG_04__testmultiplegenomes.RAST.CDS.343.
- Glycylleucine [extracellular space] + proton [extracellular space] → Glycylleucine [cytosol] + proton [cytosol]. Transport of Glycylleucine by the Apical Pept1 Amino Acid Transporters, encoded by (Tepidimicrobiaceae_MAG_04__testmultiplegenomes.RAST.CDS.249 or Tepidimicrobiaceae_MAG_04__testmultiplegenomes.RAST.CDS.2164) or Tepidimicrobiaceae_MAG_04__testmultiplegenomes.RAST.CDS.343.
- ATP [cytosol] + Glycyl-L-methionine [extracellular space] + Water [cytosol] → ADP [cytosol] + Glycyl-L-methionine [cytosol] + proton [cytosol] + hydrogenphosphate [cytosol]. Glycyl-L-methionine transport via ABC system, encoded by (Tepidimicrobiaceae_MAG_04__testmultiplegenomes.RAST.CDS.249 or Tepidimicrobiaceae_MAG_04__testmultiplegenomes.RAST.CDS.2164) or Tepidimicrobiaceae_MAG_04__testmultiplegenomes.RAST.CDS.343.
- ATP [cytosol] + Glycylphenylalanine [extracellular space] + Water [cytosol] → ADP [cytosol] + Glycylphenylalanine [cytosol] + proton [cytosol] + hydrogenphosphate [cytosol]. Glycyl-L-phenylalanine transport via ABC system, encoded by (Tepidimicrobiaceae_MAG_04__testmultiplegenomes.RAST.CDS.249 or Tepidimicrobiaceae_MAG_04__testmultiplegenomes.RAST.CDS.2164) or Tepidimicrobiaceae_MAG_04__testmultiplegenomes.RAST.CDS.343.
- ATP [cytosol] + Glycylproline [extracellular space] + Water [cytosol] → ADP [cytosol] + Glycylproline [cytosol] + proton [cytosol] + hydrogenphosphate [cytosol]. Glycyl-L-proline transport via ABC system, encoded by (Tepidimicrobiaceae_MAG_04__testmultiplegenomes.RAST.CDS.249 or Tepidimicrobiaceae_MAG_04__testmultiplegenomes.RAST.CDS.2164) or Tepidimicrobiaceae_MAG_04__testmultiplegenomes.RAST.CDS.343.
- ATP [cytosol] + Glycyl-L-tyrosine [extracellular space] + Water [cytosol] → ADP [cytosol] + Glycyl-L-tyrosine [cytosol] + proton [cytosol] + hydrogenphosphate [cytosol]. Glycyl-L-tyrosine transport via ABC system, encoded by (Tepidimicrobiaceae_MAG_04__testmultiplegenomes.RAST.CDS.249 or Tepidimicrobiaceae_MAG_04__testmultiplegenomes.RAST.CDS.2164) or Tepidimicrobiaceae_MAG_04__testmultiplegenomes.RAST.CDS.343.
- Glycine [extracellular space] + Sodium [extracellular space] ⇌ Glycine [cytosol] + Sodium [cytosol]. glycine reversible transport via sodium symport, encoded by Tepidimicrobiaceae_MAG_04__testmultiplegenomes.RAST.CDS.530.
- Water [extracellular space] ⇌ Water [cytosol]. H2O Transport via Diffusion, no gene assigned.
- ATP [cytosol] + Water [cytosol] + Protoheme [extracellular space] → ADP [cytosol] + proton [cytosol] + Protoheme [cytosol] + hydrogenphosphate [cytosol]. Heme transport via ABC system (EC 3.6.3.41), no gene assigned.
- ATP [cytosol] + Water [cytosol] + Hg2+ [cytosol] → ADP [cytosol] + proton [cytosol] + Hg2+ [extracellular space] + hydrogenphosphate [cytosol]. Mercury (Hg+2) ABC transporter, encoded by Tepidimicrobiaceae_MAG_04__testmultiplegenomes.RAST.CDS.1307.
- proton [extracellular space] + L-histidine [extracellular space] ⇌ proton [cytosol] + L-histidine [cytosol]. L-histidine reversible transport via proton symport, no gene assigned.
- ATP [cytosol] + Water [cytosol] + L-isoleucine [extracellular space] → ADP [cytosol] + proton [cytosol] + L-isoleucine [cytosol] + hydrogenphosphate [cytosol]. L-isoleucine transport via ABC system, encoded by Tepidimicrobiaceae_MAG_04__testmultiplegenomes.RAST.CDS.339.
- potassium [extracellular space] ⇌ potassium [cytosol]. potassium transport via uniport reversible (facilitated diffusion), no gene assigned.
- proton [extracellular space] + potassium [extracellular space] → proton [cytosol] + potassium [cytosol]. potassium irreversible transport  via proton symport, encoded by Tepidimicrobiaceae_MAG_04__testmultiplegenomes.RAST.CDS.1326 or Tepidimicrobiaceae_MAG_04__testmultiplegenomes.RAST.CDS.1325.
- ATP [cytosol] + Water [cytosol] + L-leucine [extracellular space] → ADP [cytosol] + proton [cytosol] + L-leucine [cytosol] + hydrogenphosphate [cytosol]. L-leucine transport via ABC system, encoded by Tepidimicrobiaceae_MAG_04__testmultiplegenomes.RAST.CDS.339.
- proton [extracellular space] + L-lysine [cytosol] ⇌ proton [cytosol] + L-lysine [extracellular space]. L-lysine transport out via proton antiport reversible, encoded by Tepidimicrobiaceae_MAG_04__testmultiplegenomes.RAST.CDS.910.
- proton [extracellular space] + D-Malate [extracellular space] ⇌ proton [cytosol] + D-Malate [cytosol]. D-malate reversible transport via proton symport, encoded by Tepidimicrobiaceae_MAG_04__testmultiplegenomes.RAST.CDS.1505.
- ATP [cytosol] + Water [cytosol] + L-methionyl-L-alanine [extracellular space] → ADP [cytosol] + proton [cytosol] + L-methionyl-L-alanine [cytosol] + hydrogenphosphate [cytosol]. L-methionyl-L-alanine transport via ABC system, encoded by (Tepidimicrobiaceae_MAG_04__testmultiplegenomes.RAST.CDS.2164 or Tepidimicrobiaceae_MAG_04__testmultiplegenomes.RAST.CDS.249) or Tepidimicrobiaceae_MAG_04__testmultiplegenomes.RAST.CDS.343.
- ATP [cytosol] + Water [cytosol] + D-Methionine [extracellular space] → ADP [cytosol] + proton [cytosol] + D-Methionine [cytosol] + hydrogenphosphate [cytosol]. D-methionine transport via ABC system, encoded by Tepidimicrobiaceae_MAG_04__testmultiplegenomes.RAST.CDS.906 and Tepidimicrobiaceae_MAG_04__testmultiplegenomes.RAST.CDS.905.
- ATP [cytosol] + Water [cytosol] + L-Methionine Sulfoxide [extracellular space] → ADP [cytosol] + proton [cytosol] + L-Methionine Sulfoxide [cytosol] + hydrogenphosphate [cytosol]. L-methionine S-oxide transport via ABC system, encoded by Tepidimicrobiaceae_MAG_04__testmultiplegenomes.RAST.CDS.906 and Tepidimicrobiaceae_MAG_04__testmultiplegenomes.RAST.CDS.905.
- ATP [cytosol] + Water [cytosol] + L-methionine-R-sulfoxide [extracellular space] → ADP [cytosol] + proton [cytosol] + L-methionine-R-sulfoxide [cytosol] + hydrogenphosphate [cytosol]. L-methionine R-oxide transport via ABC system, encoded by Tepidimicrobiaceae_MAG_04__testmultiplegenomes.RAST.CDS.906 and Tepidimicrobiaceae_MAG_04__testmultiplegenomes.RAST.CDS.905.
- ATP [cytosol] + Water [cytosol] + L-methionine [extracellular space] → ADP [cytosol] + proton [cytosol] + L-methionine [cytosol] + hydrogenphosphate [cytosol]. L-methionine transport via ABC system, encoded by (Tepidimicrobiaceae_MAG_04__testmultiplegenomes.RAST.CDS.906 and Tepidimicrobiaceae_MAG_04__testmultiplegenomes.RAST.CDS.905) or Tepidimicrobiaceae_MAG_04__testmultiplegenomes.RAST.CDS.904.
- ATP [cytosol] + Water [cytosol] + magnesium [extracellular space] → ADP [cytosol] + proton [cytosol] + magnesium [cytosol] + hydrogenphosphate [cytosol]. magnesium transport via ABC system (EC 3.6.3.2), no gene assigned.
- ATP [cytosol] + Water [cytosol] + Mn2+ [extracellular space] → ADP [cytosol] + proton [cytosol] + Mn2+ [cytosol] + hydrogenphosphate [cytosol]. manganese transport via ABC system (EC 3.6.3.35), encoded by Tepidimicrobiaceae_MAG_04__testmultiplegenomes.RAST.CDS.555 and Tepidimicrobiaceae_MAG_04__testmultiplegenomes.RAST.CDS.553 and Tepidimicrobiaceae_MAG_04__testmultiplegenomes.RAST.CDS.554 and Tepidimicrobiaceae_MAG_04__testmultiplegenomes.RAST.CDS.556.
- Nicotinate [extracellular space] → Nicotinate [cytosol]. Uptake of Nicotinic Acid, no gene assigned.
- proton [extracellular space] + Sodium [cytosol] ⇌ proton [cytosol] + Sodium [extracellular space]. Sodium Proton Antiporter (H:Na Is 1:1), encoded by ((Tepidimicrobiaceae_MAG_04__testmultiplegenomes.RAST.CDS.1038 or Tepidimicrobiaceae_MAG_04__testmultiplegenomes.RAST.CDS.196) and Tepidimicrobiaceae_MAG_04__testmultiplegenomes.RAST.CDS.887) or Tepidimicrobiaceae_MAG_04__testmultiplegenomes.RAST.CDS.887 or Tepidimicrobiaceae_MAG_04__testmultiplegenomes.RAST.CDS.1267 or (Tepidimicrobiaceae_MAG_04__testmultiplegenomes.RAST.CDS.1866 or Tepidimicrobiaceae_MAG_04__testmultiplegenomes.RAST.CDS.1443) or Tepidimicrobiaceae_MAG_04__testmultiplegenomes.RAST.CDS.578.
- Ammonium [extracellular space] ⇌ Ammonium [cytosol]. Transport of Ammonium ion, no gene assigned.
- proton + Nicotinamide adenine dinucleotide - reduced + 2 Nitric oxide ⇌ Water + Nitrous oxide + Nicotinamide adenine dinucleotide in the cytosol. NADH:flavorubredoxin oxidoreductase, reversible, encoded by Tepidimicrobiaceae_MAG_04__testmultiplegenomes.RAST.CDS.112 or Tepidimicrobiaceae_MAG_04__testmultiplegenomes.RAST.CDS.111.
- ATP [cytosol] + Water [cytosol] + nickel [extracellular space] → ADP [cytosol] + proton [cytosol] + nickel [cytosol] + hydrogenphosphate [cytosol]. nickel transport via ABC system (EC 3.6.3.24), encoded by Tepidimicrobiaceae_MAG_04__testmultiplegenomes.RAST.CDS.788.
- O2 [extracellular space] → O2 [cytosol]. O2 transport in via diffusion, no gene assigned.
- ATP [cytosol] + Water [cytosol] + Lead [cytosol] → ADP [cytosol] + proton [cytosol] + Lead [extracellular space] + hydrogenphosphate [cytosol]. Lead (Pb+2) ABC transporter, encoded by Tepidimicrobiaceae_MAG_04__testmultiplegenomes.RAST.CDS.1307.
- proton [extracellular space] + L-phenylalanine [extracellular space] ⇌ proton [cytosol] + L-phenylalanine [cytosol]. L-phenylalanine reversible transport via proton symport, no gene assigned.
- ATP [cytosol] + Water [cytosol] + hydrogenphosphate [extracellular space] → ADP [cytosol] + proton [cytosol] + 2 hydrogenphosphate [cytosol]. phosphate transport via ABC system (EC 3.6.3.27), encoded by Tepidimicrobiaceae_MAG_04__testmultiplegenomes.RAST.CDS.1622 or Tepidimicrobiaceae_MAG_04__testmultiplegenomes.RAST.CDS.1623 or Tepidimicrobiaceae_MAG_04__testmultiplegenomes.RAST.CDS.1625 or (Tepidimicrobiaceae_MAG_04__testmultiplegenomes.RAST.CDS.1294 or Tepidimicrobiaceae_MAG_04__testmultiplegenomes.RAST.CDS.1898 or Tepidimicrobiaceae_MAG_04__testmultiplegenomes.RAST.CDS.1899) or Tepidimicrobiaceae_MAG_04__testmultiplegenomes.RAST.CDS.1624.
- 3 Sodium [extracellular space] + hydrogenphosphate [extracellular space] → 3 Sodium [cytosol] + hydrogenphosphate [cytosol]. PIt7ir, encoded by Tepidimicrobiaceae_MAG_04__testmultiplegenomes.RAST.CDS.679.
- proton [extracellular space] + (R)-Pantothenate [extracellular space] ⇌ proton [cytosol] + (R)-Pantothenate [cytosol]. Pantothenate reversible transport via proton symport, no gene assigned.
- ATP [cytosol] + Water [cytosol] + Putrescine [extracellular space] → ADP [cytosol] + proton [cytosol] + hydrogenphosphate [cytosol] + Putrescine [cytosol]. Putrescine-ABC transport (EC 3.6.3.31), encoded by Tepidimicrobiaceae_MAG_04__testmultiplegenomes.RAST.CDS.1389 or Tepidimicrobiaceae_MAG_04__testmultiplegenomes.RAST.CDS.1390 or (Tepidimicrobiaceae_MAG_04__testmultiplegenomes.RAST.CDS.955 or Tepidimicrobiaceae_MAG_04__testmultiplegenomes.RAST.CDS.1387) or Tepidimicrobiaceae_MAG_04__testmultiplegenomes.RAST.CDS.1388.
- Pyridoxal [extracellular space] ⇌ Pyridoxal [cytosol]. Transport of Pyridoxal, no gene assigned.
- proton [extracellular space] + Riboflavin [extracellular space] ⇌ proton [cytosol] + Riboflavin [cytosol]. riboflavin transport in via proton symport reversible, encoded by Tepidimicrobiaceae_MAG_04__testmultiplegenomes.RAST.CDS.692.
- proton [extracellular space] + sulfate [extracellular space] ⇌ proton [cytosol] + sulfate [cytosol]. sulfate transport in via proton symport, no gene assigned.
- ATP [cytosol] + Water [cytosol] + Spermidine [extracellular space] → ADP [cytosol] + proton [cytosol] + hydrogenphosphate [cytosol] + Spermidine [cytosol]. spermidine transport via ABC system (EC 3.6.3.31), encoded by Tepidimicrobiaceae_MAG_04__testmultiplegenomes.RAST.CDS.1389 or Tepidimicrobiaceae_MAG_04__testmultiplegenomes.RAST.CDS.1390 or (Tepidimicrobiaceae_MAG_04__testmultiplegenomes.RAST.CDS.955 or Tepidimicrobiaceae_MAG_04__testmultiplegenomes.RAST.CDS.1387) or Tepidimicrobiaceae_MAG_04__testmultiplegenomes.RAST.CDS.1388.
- proton [extracellular space] + Succinate [extracellular space] ⇌ proton [cytosol] + Succinate [cytosol]. succinate transport via proton symport, no gene assigned.
- proton [extracellular space] + Thymidine [extracellular space] ⇌ proton [cytosol] + Thymidine [cytosol]. Thymidine Transport in via Proton Symport Reversible, no gene assigned.
- proton [cytosol] + Thiamin [extracellular space] ⇌ proton [extracellular space] + Thiamin [cytosol]. Thiamine Transport in via Proton Antiport, no gene assigned.
- proton [extracellular space] + L-tryptophan [extracellular space] ⇌ proton [cytosol] + L-tryptophan [cytosol]. L-tryptophan reversible transport via proton symport, no gene assigned.
- proton [extracellular space] + tetradecanoate (n-C14:0) [extracellular space] → proton [cytosol] + tetradecanoate (n-C14:0) [cytosol]. Tetradecanoate transport via proton symport, no gene assigned.
- proton [extracellular space] + L-tyrosine [extracellular space] ⇌ proton [cytosol] + L-tyrosine [cytosol]. L-tyrosine reversible transport via proton symport, no gene assigned.
- proton [extracellular space] + uracil [extracellular space] ⇌ proton [cytosol] + uracil [cytosol]. uracil transport in via proton symport reversible, encoded by Tepidimicrobiaceae_MAG_04__testmultiplegenomes.RAST.CDS.463.
- ATP [cytosol] + Water [cytosol] + L-valine [extracellular space] → ADP [cytosol] + proton [cytosol] + hydrogenphosphate [cytosol] + L-valine [cytosol]. L-valine transport via ABC system, encoded by Tepidimicrobiaceae_MAG_04__testmultiplegenomes.RAST.CDS.339.
- ATP [cytosol] + Water [cytosol] + Zinc [extracellular space] → ADP [cytosol] + proton [cytosol] + hydrogenphosphate [cytosol] + Zinc [cytosol]. zinc transport via ABC system (EC 3.6.3.5), encoded by Tepidimicrobiaceae_MAG_04__testmultiplegenomes.RAST.CDS.952 or (Tepidimicrobiaceae_MAG_04__testmultiplegenomes.RAST.CDS.1853 and Tepidimicrobiaceae_MAG_04__testmultiplegenomes.RAST.CDS.1854).
- L-glutamate [extracellular space] + Sodium [extracellular space] → L-glutamate [cytosol] + Sodium [cytosol]. Major Facilitator (Mfs) Tcdb:2.A.18.6.3, encoded by Tepidimicrobiaceae_MAG_04__testmultiplegenomes.RAST.CDS.730 or Tepidimicrobiaceae_MAG_04__testmultiplegenomes.RAST.CDS.707.
- ATP [cytosol] + Cu2+ [extracellular space] + Water [cytosol] → ADP [cytosol] + Cu2+ [cytosol] + proton [cytosol] + hydrogenphosphate [cytosol]. Copper transport via ABC system (EC 3.6.3.4), encoded by Tepidimicrobiaceae_MAG_04__testmultiplegenomes.RAST.CDS.1398 or Tepidimicrobiaceae_MAG_04__testmultiplegenomes.RAST.CDS.45 or Tepidimicrobiaceae_MAG_04__testmultiplegenomes.RAST.CDS.1307.
- ATP [cytosol] + Cu2+ [cytosol] + Water [cytosol] → ADP [cytosol] + Cu2+ [extracellular space] + proton [cytosol] + hydrogenphosphate [cytosol]. Copper export via ATPase (EC 3.6.3, 3.6.3.4), encoded by Tepidimicrobiaceae_MAG_04__testmultiplegenomes.RAST.CDS.45 or Tepidimicrobiaceae_MAG_04__testmultiplegenomes.RAST.CDS.1398 or Tepidimicrobiaceae_MAG_04__testmultiplegenomes.RAST.CDS.1307.

Subsystem: Transport, extracellular